One subsystem of AGORA 1.03 Streptococcus sp. I-G2, a genome-scale metabolic model of Streptococcus sp. I-G2: 9 reactions and 8 genes.

reaction | equation | compartment | EC | gene rule | PMID
L-2-amino-3-oxobutanoate decarboxylation (spontaneous) | L-2-amino-3-oxobutanoic acid + H+ => ammonioacetone + CO2 | cytosol | 1.1.1.381 | - | -
aspartate kinase, irreversible | L-aspartate(1-) + ATP => 4-Phospho-L-aspartate + ADP | cytosol | - | 1156431.4.peg.1787 | -
aspartate-semialdehyde dehydrogenase | L-Aspartate 4-semialdehyde + NADP+ + phosphate <=> 4-Phospho-L-aspartate + H+ + NADPH | cytosol | 1.2.1.11 | 1156431.4.peg.451 | -
Glycine Hydroxymethyltransferase, Reversible | L-serine + 5,6,7,8-Tetrahydrofolate <=> Glycine + H2O + 5,10-Methylenetetrahydrofolate | cytosol | 2.1.2.1 | 1156431.4.peg.649 or 1156431.4.peg.483 | -
homoserine dehydrogenase (NADH) | L-homoserine + NAD+ <=> L-Aspartate 4-semialdehyde + H+ + NADH | cytosol | - | 1156431.4.peg.743 | -
homoserine dehydrogenase (NADPH) | L-homoserine + NADP+ <=> L-Aspartate 4-semialdehyde + H+ + NADPH | cytosol | 1.1.1.3 | 1156431.4.peg.743 | -
homoserine kinase | ATP + L-homoserine => ADP + H+ + O-phosphonato-L-homoserine(2-) | cytosol | 2.7.1.39 | 1156431.4.peg.742 | -
Threonine Synthase | H2O + O-phosphonato-L-homoserine(2-) => phosphate + L-threonine | cytosol | 4.2.3.1 | 1156431.4.peg.1524 | -
L-Threonine Deaminase | L-threonine => 2-Oxobutanoate + Ammonium | cytosol | 4.3.1.19 | 1156431.4.peg.1760 | -

Genes: 1156431.4.peg.451, 1156431.4.peg.1787, 1156431.4.peg.649, 1156431.4.peg.483, 1156431.4.peg.743, 1156431.4.peg.742, 1156431.4.peg.1760, 1156431.4.peg.1524

Subsystem: Glycine, serine, alanine, and threonine metabolism